L-leucine biosynthesis in an organism or community that the file does not name
Subsystem of UTI89 (AuReMe/MeneVal), a genome-scale metabolic model of an organism or community that the file does not name. It holds 6 reactions and 6 genes.

1. 2-isopropylmalate synthase (2-ISOPROPYLMALATESYN-RXN)
   3-methyl-2-oxobutanoate + H2O + acetyl-CoA => H+ + (2S)-2-isopropylmalate + CoA  (cytosol)
   Genes: UTI89_C0081

2. 3-isopropylmalate dehydratase (3-ISOPROPYLMALISOM-RXN)
   2-isopropylmaleate + H2O <=> (2S)-2-isopropylmalate  (cytosol)
   Genes: (UTI89_C0079) or (UTI89_C0078)

3. 3-isopropylmalate dehydrogenase (3-ISOPROPYLMALDEHYDROG-RXN)
   (2R,3S)-3-isopropylmalate + NAD+ => (2S)-2-isopropyl-3-oxosuccinate + NADH + H+  (cytosol)
   Genes: (UTI89_C3165) or (UTI89_C0080)

4. 2-Oxo-4-methyl-3-carboxypentanoate decarboxylation (RXN-7800)
   H+ + (2S)-2-isopropyl-3-oxosuccinate => 4-methyl-2-oxopentanoate + CO2  (cytosol)

5. branched-chain amino acid aminotransferase (BRANCHED-CHAINAMINOTRANSFERLEU-RXN)
   L-leucine + 2-oxoglutarate <=> L-glutamate + 4-methyl-2-oxopentanoate  (cytosol)
   Genes: UTI89_C4326

6. 3-isopropylmalate dehydratase (RXN-8991)
   (2R,3S)-3-isopropylmalate <=> 2-isopropylmaleate + H2O  (cytosol)
   Genes: (UTI89_C0079) or (UTI89_C0078)

Genes: UTI89_C0081, UTI89_C3165, UTI89_C0080, UTI89_C0079, UTI89_C0078, UTI89_C4326